PlantCoreMetabolism v2.0.0 (corihart/Thesis_code): glycolysisI, gluconeogenesis, glycolysisIV(plantcytosol), formaldehydeassimilationIII(dihydroxyacetonecycle), Calvin-Benson-Basshamcycle
Organism: an organism or community that the file does not name
4 reactions.

1. F16ALDOLASE-RXN:Fructose-bisphosphate aldolase (F16ALDOLASE_RXN_p), EC 4.1.2.13
   FRUCTOSE-16-DIPHOSPHATE ⇌ DIHYDROXY-ACETONE-PHOSPHATE + Glyceraldehyde3-phosphate  (plastid)

2. F16ALDOLASE-RXN:Fructose-bisphosphate aldolase (F16ALDOLASE_RXN_c), EC 4.1.2.13
   FRUCTOSE-16-DIPHOSPHATE ⇌ Glyceraldehyde3-phosphate + DIHYDROXY-ACETONE-PHOSPHATE  (cytoplasm)

3. PHOSGLYPHOS-RXN:Phosphoglycerate kinase (PHOSGLYPHOS_RXN_p), EC 2.7.2.3
   0.1 H+ + 0.1 aATP + 3-Phosphoglycerate + 0.9 ATP ⇌ 1,3-Bisphospho-D-glycerate + 0.2 aADP + 0.8 ADP  (plastid)

4. PHOSGLYPHOS-RXN:Phosphoglycerate kinase (PHOSGLYPHOS_RXN_c), EC 2.7.2.3
   0.65 ATP + 0.35 aATP + 0.15 H+ + 3-Phosphoglycerate ⇌ 1,3-Bisphospho-D-glycerate + 0.5 ADP + 0.5 aADP  (cytoplasm)